Pathway: Metabolic pathways - Serratia plymuthica 4Rx13 (part 9 of 10)
KEGG pathway srl01100
Organism: Serratia plymuthica 4Rx13 (Prokaryotes > Bacteria > Enterobacteria > Serratia)
Projected from a reference pathway through KEGG orthologs, so not all of it need apply to this organism.

[Further reactions]
* Pyridoxal phosphate <=> Pyridoxamine phosphate. Pyridoxamine phosphate + H2O + Oxygen <=> Pyridoxal phosphate + Ammonia + Hydrogen peroxide (R00277, EC 1.4.3.5). Catalysed by pyridoxamine 5'-phosphate oxidase: pdxH.
* Pyridoxamine phosphate <=> Pyridoxamine. ATP + Pyridoxamine <=> ADP + Pyridoxamine phosphate (R02493, EC 2.7.1.35). Catalysed by pyridoxine kinase: pdxY, pdxK.
* D-Gluconic acid <=> D-Glucono-1,5-lactone. D-Glucono-1,5-lactone + H2O <=> D-Gluconic acid (R01519, EC 3.1.1.17). Catalysed by gluconolactonase: gnl.
* D-Glucono-1,5-lactone <=> D-Glucose. D-Glucose + Ubiquinone <=> D-Glucono-1,5-lactone + Ubiquinol (R06620, EC 1.1.5.2). Catalysed by quinoprotein glucose dehydrogenase: gcd (SOD_c29020).
* D-Gluconic acid <=> 6-Phospho-D-gluconate. ATP + D-Gluconic acid <=> ADP + 6-Phospho-D-gluconate (R01737, EC 2.7.1.12). Catalysed by gluconokinase: gntK1 (SOD_c43010), gntK (SOD_c44480).
* O-Phospho-L-serine <=> L-Cysteine. O-Phospho-L-serine + Hydrogen sulfide <=> L-Cysteine + Orthophosphate (R07274, EC 2.5.1.47). Catalysed by cysteine synthase: cysM1, cysK.
* Thiamine <=> 5-(2-Hydroxyethyl)-4-methylthiazole + 4-Amino-5-hydroxymethyl-2-methylpyrimidine. Thiamine + H2O <=> 4-Amino-5-hydroxymethyl-2-methylpyrimidine + 5-(2-Hydroxyethyl)-4-methylthiazole + H+ (R02133, EC 3.5.99.2). Catalysed by thiaminase (transcriptional activator TenA): SOD_c29420.
* Thiamine <=> Thiamin monophosphate. ATP + Thiamine <=> ADP + Thiamin monophosphate (R02134, EC 2.7.1.89). Catalysed by thiamine kinase: thiK (SOD_c17530).
* 4-Amino-5-aminomethyl-2-methylpyrimidine <=> 4-Amino-5-hydroxymethyl-2-methylpyrimidine. 4-Amino-5-aminomethyl-2-methylpyrimidine + H2O <=> 4-Amino-5-hydroxymethyl-2-methylpyrimidine + Ammonia (R09993, EC 3.5.99.2). Catalysed by thiaminase (transcriptional activator TenA): SOD_c29420.
* Thymine <=> Thymidine. Thymidine + Orthophosphate <=> Thymine + 2-Deoxy-D-ribose 1-phosphate (R01570, EC 2.4.2.2, 2.4.2.4). Catalysed by thymidine phosphorylase: deoA (SOD_c05320); purine/pyrimidine-nucleoside phosphorylase: SOD_c08770.
* Thymidine <=> dTMP. ATP + Thymidine <=> ADP + dTMP (R01567, EC 2.7.1.21). Catalysed by thymidine kinase: tdk (SOD_c25460).
* dTTP <=> dTMP. dTTP + H2O <=> dTMP + Diphosphate (R11323, EC 3.6.1.9, 3.6.1.-). Catalysed by nucleoside triphosphate diphosphatase: mazG; nucleoside triphosphate pyrophosphatase: SOD_c42110.
* dTMP <=> Thymine. dTMP + H2O <=> Thymine + 2-Deoxy-D-ribose 1-phosphate (R12956, EC 3.2.2.10). Catalysed by pyrimidine/purine-5'-nucleotide nucleosidase: ygdH.
* Thymidine <=> dTMP. dTMP + H2O <=> Thymidine + Orthophosphate (R01569, EC 3.1.3.5, 3.1.3.89). Catalysed by 5'-nucleotidase: nagD; 5'/3'-nucleotidase: surE; 5'-deoxynucleotidase: SOD_c32270; 5'-nucleotidase / UDP-sugar diphosphatase: ushA.
* 7,8-Diaminononanoate <=> 8-Amino-7-(carboxyamino)nonanoate. 7,8-Diaminononanoate + CO2 <=> 8-Amino-7-(carboxyamino)nonanoate (R12933, EC 6.3.3.3). Catalysed by dethiobiotin synthetase: bioD1, bioD.
* 3-Hydroxypimeloyl-CoA <=> 3-Oxopimeloyl-CoA. 3-Hydroxypimeloyl-CoA + NAD+ <=> 3-Oxopimeloyl-CoA + NADH + H+ (R05305, EC 1.1.1.35). Catalysed by 3-hydroxyacyl-CoA dehydrogenase / enoyl-CoA hydratase / 3-hydroxybutyryl-CoA epimerase: fadJ; 3-hydroxyacyl-CoA dehydrogenase / enoyl-CoA hydratase / 3-hydroxybutyryl-CoA epimerase / enoyl-CoA isomerase: fadB.
* 3-Oxopimeloyl-CoA <=> Glutaryl-CoA. 3-Oxopimeloyl-CoA + CoA <=> Glutaryl-CoA + Acetyl-CoA (R05586, EC 2.3.1.16). Catalysed by acetyl-CoA acyltransferase: fadA, fadI.
* Biotin <=> Biotinyl-5'-AMP. ATP + Biotin <=> Diphosphate + Biotinyl-5'-AMP (R01074, EC 6.3.4.15). Catalysed by BirA family transcriptional regulator, biotin operon repressor / biotin---[acetyl-CoA-carboxylase] ligase: birA (SOD_c02230).
* Biotinyl-5'-AMP <=> Holo-[carboxylase]. Biotinyl-5'-AMP + Apo-[carboxylase] <=> AMP + Holo-[carboxylase] (R05145, EC 6.3.4.15). Catalysed by BirA family transcriptional regulator, biotin operon repressor / biotin---[acetyl-CoA-carboxylase] ligase: birA.
* (S)-Allantoin <=> (R)(-)-Allantoin (R03925, EC 5.1.99.3). Catalysed by allantoin racemase: hyuE (SOD_c07720).
* Allantoate <=> (S)-Ureidoglycine. Allantoate + H2O <=> (S)-Ureidoglycine + Ammonia + CO2 (R02423, EC 3.5.3.9). Catalysed by allantoate deiminase: hyuC (SOD_c07910).
* Urea <=> Urea-1-carboxylate. ATP + Urea + HCO3- <=> ADP + Orthophosphate + Urea-1-carboxylate (R00774, EC 6.3.4.6). Catalysed by urea/guanidine carboxylase: accA1 (SOD_c13050).
* Urea-1-carboxylate <=> CO2. Urea-1-carboxylate + H2O <=> 2 CO2 + 2 Ammonia (R00005, EC 3.5.1.54). Catalysed by allophanate hydrolase: atzF (SOD_c13040).
* HCO3- <=> CO2. HCO3- + H+ <=> CO2 + H2O (R10092, EC 4.2.1.1). Catalysed by carbonic anhydrase: can1 (SOD_c02660), cynT (SOD_c04420), can (SOD_c39500); carbonic anhydrase: cah (SOD_c42250).
* (S)-Ureidoglycine <=> Glycine. (S)-Ureidoglycine + Glyoxylate <=> Glycine + Oxalureate (R10908, EC 2.6.1.112). Catalysed by (S)-ureidoglycine---glyoxylate transaminase: pucG (SOD_c07900).
* Starch <=> Dextrin. Starch <=> Dextrin + Maltose (R02112, EC 3.2.1.1). Catalysed by alpha-amylase: malS (SOD_c00140), amyA (SOD_c12800).
* Maltodextrin <=> Maltose. Maltodextrin + H2O <=> Maltose (R11262, EC 3.2.1.1). Catalysed by alpha-amylase: malS, amyA.
* Maltose <=> D-Glucose. Maltose + H2O <=> 2 D-Glucose (R00028, EC 3.2.1.20). Catalysed by alpha-glucosidase: malZ, yugT, SOD_c35320.
* Maltose <=> D-Glucose. Amylose + n D-Glucose <=> n Maltose (R05196, EC 2.4.1.25). Catalysed by 4-alpha-glucanotransferase: malQ.
* Tetrahydrobiopterin <=> 7,8-Dihydrobiopterin. Tetrahydrobiopterin + NADP+ <=> 7,8-Dihydrobiopterin + NADPH + H+ (R11765, EC 1.5.1.3). Catalysed by dihydrofolate reductase: folA.
* O-Acetyl-L-serine <=> S-Sulfo-L-cysteine. O-Acetyl-L-serine + Thiosulfate <=> S-Sulfo-L-cysteine + Acetate (R03132, EC 2.5.1.144). Catalysed by S-sulfo-L-cysteine synthase (O-acetyl-L-serine-dependent): cysM (SOD_c33740).
* Naringenin <=> Naringenin 7-O-beta-D-glucoside. Naringenin 7-O-beta-D-glucoside + H2O <=> Naringenin + beta-D-Glucose (R13081, EC 3.2.1.21). Catalysed by beta-glucosidase: bglX.
* L-2,4-Diaminobutanoate <=> 1,3-Diaminopropane. L-2,4-Diaminobutanoate <=> 1,3-Diaminopropane + CO2 (R07650, EC 4.1.1.86). Catalysed by L-2,4-diaminobutyrate decarboxylase: ddc1 (SOD_c22580).
* (S)-4-Hydroxymandelonitrile <=> Dhurrin. Dhurrin + H2O <=> (S)-4-Hydroxymandelonitrile + beta-D-Glucose (R10035, EC 3.2.1.21). Catalysed by beta-glucosidase: bglX.
* N-Acylsphingosine <=> Glucosylceramide. Glucosylceramide + H2O <=> D-Glucose + N-Acylsphingosine (R01498, EC 3.2.1.45). Catalysed by glucosylceramidase: SOD_c20540.
* Reduced FMN <=> FMN. Reduced FMN + NADP+ <=> FMN + NADPH + H+ (R05706, EC 1.5.1.38). Catalysed by FMN reductase: ssuE.
* Reduced FMN <=> Prenylated FMNH2. Dimethylallyl phosphate + Reduced FMN <=> Prenylated FMNH2 + Orthophosphate (R11225, EC 2.5.1.129). Catalysed by flavin prenyltransferase: ubiX.
* 2-Hydroxyhepta-2,4-dienedioate <=> 2,4-Dihydroxyhept-2-enedioate. 2-Hydroxyhepta-2,4-dienedioate + H2O <=> 2,4-Dihydroxyhept-2-enedioate (R06897, EC 4.2.1.-). Catalysed by 2-oxo-hept-3-ene-1,7-dioate hydratase: hpcG (SOD_c04980).
* 2-Oxohept-3-enedioate <=> 2,4-Dihydroxyhept-2-enedioate. 2-Oxohept-3-enedioate + H2O <=> 2,4-Dihydroxyhept-2-enedioate (R04132, EC 4.2.1.-). Catalysed by 2-oxo-hept-3-ene-1,7-dioate hydratase: hpcG.
* L-Ribulose 5-phosphate <=> L-Ribulose. ATP + L-Ribulose <=> ADP + L-Ribulose 5-phosphate (R02439, EC 2.7.1.16). Catalysed by L-ribulokinase: araB1.
* S-(Hydroxymethyl)glutathione <=> S-Formylglutathione. S-(Hydroxymethyl)glutathione + NAD+ <=> S-Formylglutathione + NADH + H+ (R06983, EC 1.1.1.284). Catalysed by S-(hydroxymethyl)glutathione dehydrogenase / alcohol dehydrogenase: frmA.
* S-Formylglutathione <=> Formate. S-Formylglutathione + H2O <=> Formate + Glutathione (R00527, EC 3.1.2.12). Catalysed by S-formylglutathione hydrolase: yeiG (SOD_c14250).
* Trimethylamine <=> Trimethylamine N-oxide. Trimethylamine + 2 Ferricytochrome c + H2O <=> Trimethylamine N-oxide + 2 Ferrocytochrome c + 2 H+ (R02560, EC 1.7.2.3). Catalysed by trimethylamine-N-oxide reductase (cytochrome c): torZ (SOD_c31470).
* D-Galacturonate <=> D-Galactaro-1,5-lactone. D-Galacturonate + NAD+ <=> D-Galactaro-1,5-lactone + NADH + H+ (R10841, EC 1.1.1.203). Catalysed by uronate dehydrogenase: SOD_c00800.
* Molybdoenzyme molybdenum cofactor <=> Guanylyl molybdenum cofactor. Molybdoenzyme molybdenum cofactor + GTP <=> Guanylyl molybdenum cofactor + Diphosphate (R11581, EC 2.7.7.77). Catalysed by molybdenum cofactor guanylyltransferase: mobA (SOD_c46910).
* Molybdoenzyme molybdenum cofactor <=> Cytidylyl molybdenum cofactor. Molybdoenzyme molybdenum cofactor + CTP <=> Cytidylyl molybdenum cofactor + Diphosphate (R11582, EC 2.7.7.76). Catalysed by molybdenum cofactor cytidylyltransferase: SOD_c39690.
* Ureidoacrylate <=> Aminoacrylate. Ureidoacrylate + H2O <=> Aminoacrylate + Carbamate (R09980, EC 3.5.1.110). Catalysed by ureidoacrylate peracid hydrolase: rutB.
* 5-Oxoproline <=> L-Glutamate. ATP + 5-Oxoproline + 2 H2O <=> ADP + Orthophosphate + L-Glutamate (R00251, EC 3.5.2.9). Catalysed by 5-oxoprolinase (ATP-hydrolysing) subunit A: SOD_c11270; 5-oxoprolinase (ATP-hydrolysing) subunit B: ybgJ (SOD_c11250); 5-oxoprolinase (ATP-hydrolysing) subunit C: ybgK (SOD_c11260).
* Propanoate <=> Propanoyl-CoA. ATP + Propanoate + CoA <=> AMP + Diphosphate + Propanoyl-CoA (R00925, EC 6.2.1.1). Catalysed by acetyl-CoA synthetase: acs.
* Propanoate <=> Propanoyl phosphate. ATP + Propanoate <=> ADP + Propanoyl phosphate (R01353, EC 2.7.2.1). Catalysed by acetate kinase: ackA.
* D-Tagatose 6-phosphate <=> D-Tagatose 1,6-bisphosphate. D-Tagatose 6-phosphate + ATP <=> D-Tagatose 1,6-bisphosphate + ADP (R03236, EC 2.7.1.11). Catalysed by 6-phosphofructokinase 1: pfkA1, pfkA.
* D-Tagatose 6-phosphate <=> D-Tagatose 1,6-bisphosphate. CTP + D-Tagatose 6-phosphate <=> CDP + D-Tagatose 1,6-bisphosphate (R03237, EC 2.7.1.11). Catalysed by 6-phosphofructokinase 1: pfkA1, pfkA.
* D-Tagatose 6-phosphate <=> D-Tagatose 1,6-bisphosphate. UTP + D-Tagatose 6-phosphate <=> UDP + D-Tagatose 1,6-bisphosphate (R03238, EC 2.7.1.11). Catalysed by 6-phosphofructokinase 1: pfkA1, pfkA.
* D-Tagatose 6-phosphate <=> D-Tagatose 1,6-bisphosphate. ITP + D-Tagatose 6-phosphate <=> IDP + D-Tagatose 1,6-bisphosphate (R03239, EC 2.7.1.11). Catalysed by 6-phosphofructokinase 1: pfkA1, pfkA.
* myo-Inositol 4-phosphate <=> myo-Inositol. myo-Inositol 4-phosphate + H2O <=> myo-Inositol + Orthophosphate (R01186, EC 3.1.3.25). Catalysed by myo-inositol-1(or 4)-monophosphatase: suhB1, suhB.
* Glycerone <=> Glycerone phosphate. Phosphoenolpyruvate + Glycerone <=> Pyruvate + Glycerone phosphate (R01012, EC 2.7.1.121). Catalysed by phosphoenolpyruvate---glycerone phosphotransferase subunit DhaK: dhaK (SOD_c40860); phosphoenolpyruvate---glycerone phosphotransferase subunit DhaL: dhaL (SOD_c40850); phosphoenolpyruvate---glycerone phosphotransferase subunit DhaM: dhaM (SOD_c40840).
* Glycerone <=> Glycerol. Glycerol + NAD+ <=> Glycerone + NADH + H+ (R01034, EC 1.1.1.6). Catalysed by glycerol dehydrogenase: dhaD (SOD_c40870).
* 4-Aminobutyraldehyde <=> 4-Aminobutanoate. 4-Aminobutyraldehyde + NAD+ + H2O <=> 4-Aminobutanoate + NADH + H+ (R02549, EC 1.2.1.19). Catalysed by aminobutyraldehyde dehydrogenase: prr1, prr.
* Putrescine <=> N-Acetylputrescine. Acetyl-CoA + Putrescine <=> CoA + N-Acetylputrescine (R01154, EC 2.3.1.57). Catalysed by diamine N-acetyltransferase: speG (SOD_c34550).
* Spermidine <=> 1,3-Diaminopropane + 4-Aminobutyraldehyde. Spermidine + Oxygen + H2O <=> 1,3-Diaminopropane + 4-Aminobutyraldehyde + Hydrogen peroxide (R01914, EC 1.5.99.6). Catalysed by spermidine dehydrogenase: SOD_c35700.
* Spermidine <=> 1,3-Diaminopropane + 4-Aminobutyraldehyde. Spermidine + Acceptor + H2O <=> 1,3-Diaminopropane + 4-Aminobutyraldehyde + Reduced acceptor (R01915, EC 1.5.99.6). Catalysed by spermidine dehydrogenase: SOD_c35700.
* 3,4-Dihydroxymandelaldehyde <=> 3,4-Dihydroxyphenylethyleneglycol. 3,4-Dihydroxyphenylethyleneglycol + NAD+ <=> 3,4-Dihydroxymandelaldehyde + NADH + H+ (R04880, EC 1.1.1.1). Catalysed by S-(hydroxymethyl)glutathione dehydrogenase / alcohol dehydrogenase: frmA; acetaldehyde dehydrogenase / alcohol dehydrogenase: adhE; alcohol dehydrogenase, propanol-preferring: adhA.
* Creatinine <=> Creatine. Creatinine + H2O <=> Creatine (R01884, EC 3.5.2.10). Catalysed by creatinine amidohydrolase: SOD_c30660.
* Creatinine <=> N-Methylhydantoin. Creatinine + H2O <=> N-Methylhydantoin + Ammonia (R02922, EC 3.5.4.21). Catalysed by cytosine/creatinine deaminase: codA1, codA.
* L-Glutamate 5-semialdehyde <=> L-Glutamate. L-Glutamate 5-semialdehyde + NAD+ + H2O <=> L-Glutamate + NADH + H+ (R00245, EC 1.2.1.88). Catalysed by RHH-type transcriptional regulator, proline utilization regulon repressor / proline dehydrogenase / delta 1-pyrroline-5-carboxylate dehydrogenase: putA.
* 3'-Phosphoadenylyl sulfate <=> Adenylyl sulfate. 3'-Phosphoadenylyl sulfate + H2O <=> Adenylyl sulfate + Orthophosphate (R00508, EC 3.1.3.7). Catalysed by 3'(2'), 5'-bisphosphate nucleotidase: cysQ (SOD_c03280).
* D-Galactose <=> D-Tagatose (R13545, EC 5.3.1.4). Catalysed by L-arabinose isomerase: araA.
* Lactose <=> alpha-D-Glucose + D-Galactose. Lactose + H2O <=> alpha-D-Glucose + D-Galactose (R01678, EC 3.2.1.23). Catalysed by beta-galactosidase: lacZ (SOD_c30050).
* Raffinose <=> Sucrose. Raffinose + H2O <=> D-Galactose + Sucrose (R01103, EC 3.2.1.22). Catalysed by alpha-galactosidase: melA (SOD_c29050).
* Raffinose <=> Melibiose. Raffinose + H2O <=> Melibiose + D-Fructose (R02410, EC 3.2.1.26). Catalysed by beta-fructofuranosidase: cscA, scrB.
* Melibiose <=> D-Glucose. Melibiose + H2O <=> D-Galactose + D-Glucose (R01101, EC 3.2.1.22). Catalysed by alpha-galactosidase: melA.
* Stachyose <=> D-Gal alpha 1->6D-Gal alpha 1->6D-Glucose. Stachyose + H2O <=> D-Gal alpha 1->6D-Gal alpha 1->6D-Glucose + D-Fructose (R03635, EC 3.2.1.26). Catalysed by beta-fructofuranosidase: cscA, scrB.
* D-Gal alpha 1->6D-Gal alpha 1->6D-Glucose <=> D-Galactose. D-Gal alpha 1->6D-Gal alpha 1->6D-Glucose + H2O <=> D-Galactose + Melibiose (R05549, EC 3.2.1.22). Catalysed by alpha-galactosidase: melA.
* Raffinose <=> Stachyose. Stachyose + H2O <=> Raffinose + D-Galactose (R03634, EC 3.2.1.22). Catalysed by alpha-galactosidase: melA.
* sn-Glycerol 3-phosphate <=> Glycerone phosphate. sn-Glycerol 3-phosphate + NAD+ <=> Glycerone phosphate + NADH + H+ (R00842, EC 1.1.1.94). Catalysed by glycerol-3-phosphate dehydrogenase (NAD(P)+): gpsA (SOD_c46270).
* sn-Glycerol 3-phosphate <=> Glycerone phosphate. sn-Glycerol 3-phosphate + NADP+ <=> Glycerone phosphate + NADPH + H+ (R00844, EC 1.1.1.94). Catalysed by glycerol-3-phosphate dehydrogenase (NAD(P)+): gpsA.
* sn-Glycerol 3-phosphate <=> Glycerol. ATP + Glycerol <=> ADP + sn-Glycerol 3-phosphate (R00847, EC 2.7.1.30). Catalysed by glycerol kinase: glpK (SOD_c46090).
* sn-Glycerol 3-phosphate <=> Glycerone phosphate. sn-Glycerol 3-phosphate + FAD <=> Glycerone phosphate + FADH2 (R00848, EC 1.1.5.3). Catalysed by glycerol-3-phosphate dehydrogenase: glpA (SOD_c01590), glpD (SOD_c44400); glycerol-3-phosphate dehydrogenase subunit B: glpB (SOD_c01600); glycerol-3-phosphate dehydrogenase subunit C: glpC (SOD_c01610).
* sn-Glycerol 3-phosphate <=> 1-Acyl-sn-glycerol 3-phosphate. Acyl phosphate + sn-Glycerol 3-phosphate <=> 1-Acyl-sn-glycerol 3-phosphate + Orthophosphate (R12241, EC 2.3.1.275). Catalysed by acyl phosphate:glycerol-3-phosphate acyltransferase: plsY (SOD_c41030).
* 1-Organyl-2-lyso-sn-glycero-3-phosphocholine <=> 1-Radyl-2-acyl-sn-glycero-3-phosphocholine. 1-Radyl-2-acyl-sn-glycero-3-phosphocholine + H2O <=> 1-Organyl-2-lyso-sn-glycero-3-phosphocholine + Carboxylate (R07387, EC 3.1.1.4). Catalysed by phospholipase A1/A2: pldA.
* 1,2-Diacyl-sn-glycerol <=> Phosphatidate. ATP + 1,2-Diacyl-sn-glycerol <=> ADP + Phosphatidate (R02240, EC 2.7.1.107). Catalysed by diacylglycerol kinase (ATP): dgkA (SOD_c42700).
* N-Acetyl-D-glucosamine 6-phosphate <=> D-Glucosamine 6-phosphate. N-Acetyl-D-glucosamine 6-phosphate + H2O <=> D-Glucosamine 6-phosphate + Acetate (R02059, EC 3.5.1.25). Catalysed by N-acetylglucosamine-6-phosphate deacetylase: nagA (SOD_c10970).
* N-Acetyl-D-glucosamine 6-phosphate <=> N-Acetylmuramic acid 6-phosphate. (R)-Lactate + N-Acetyl-D-glucosamine 6-phosphate <=> N-Acetylmuramic acid 6-phosphate + H2O (R08555, EC 4.2.1.126). Catalysed by N-acetylmuramic acid 6-phosphate etherase: murQ (SOD_c35900).
* 3-(Methylthio)propanoate <=> 1,2-Dihydroxy-5-(methylthio)pent-1-en-3-one. 1,2-Dihydroxy-5-(methylthio)pent-1-en-3-one + Oxygen <=> 3-(Methylthio)propanoate + Formate + CO (R07363, EC 1.13.11.53). Catalysed by 1,2-dihydroxy-3-keto-5-methylthiopentene dioxygenase: mtnD.
* Lactosylceramide <=> Globotriaosylceramide. H2O + Globotriaosylceramide <=> D-Galactose + Lactosylceramide (R05961, EC 3.2.1.22). Catalysed by alpha-galactosidase: melA.
* Globotriaosylceramide <=> Globoside. H2O + Globoside <=> N-Acetyl-D-galactosamine + Globotriaosylceramide (R05963, EC 3.2.1.52). Catalysed by hexosaminidase: nahA, chb.
* GM3 <=> GM2. GM2 + H2O <=> GM3 + N-Acetyl-D-galactosamine (R06004, EC 3.2.1.52). Catalysed by hexosaminidase: nahA, chb.
* Ethanolamine <=> Acetaldehyde. Ethanolamine <=> Acetaldehyde + Ammonia (R00749, EC 4.3.1.7). Catalysed by ethanolamine ammonia-lyase large subunit: eutB (SOD_c33570); ethanolamine ammonia-lyase small subunit: eutC (SOD_c33560).
* CDP-diacylglycerol <=> Phosphatidylglycerophosphate. CDP-diacylglycerol + sn-Glycerol 3-phosphate <=> CMP + Phosphatidylglycerophosphate (R01801, EC 2.7.8.5). Catalysed by CDP-diacylglycerol---glycerol-3-phosphate 3-phosphatidyltransferase: pgsA (SOD_c16780).
* Phosphatidylglycerophosphate <=> Phosphatidylglycerol. Phosphatidylglycerophosphate + H2O <=> Phosphatidylglycerol + Orthophosphate (R02029, EC 3.1.3.27). Catalysed by phosphatidylglycerophosphatase A: pgpA (SOD_c09160); phosphatidylglycerophosphatase B: pgpB (SOD_c25030).
* Cardiolipin <=> Phosphatidylglycerol. 2 Phosphatidylglycerol <=> Cardiolipin + Glycerol (R07390, EC 2.7.8.-). Catalysed by cardiolipin synthase A/B: cls (SOD_c25360).
* D-Glucose 6-phosphate <=> D-Glucose. ATP + D-Glucose <=> ADP + D-Glucose 6-phosphate (R00299, EC 2.7.1.2). Catalysed by glucokinase: glk.
* D-Glucose 6-phosphate <=> D-Fructose 6-phosphate (R00771, EC 5.3.1.9). Catalysed by glucose-6-phosphate isomerase: pgi.
* Lactosylceramide <=> Glucosylceramide. Lactosylceramide + H2O <=> Glucosylceramide + D-Galactose (R03355, EC 3.2.1.23). Catalysed by beta-galactosidase: lacZ.
* Lactosylceramide sulfate <=> Gangliotriaosylceramide-II3 sulfate. Gangliotriaosylceramide-II3 sulfate + H2O <=> Lactosylceramide sulfate + N-Acetyl-D-galactosamine (R12963, EC 3.2.1.52). Catalysed by hexosaminidase: nahA, chb.
* Glutathione <=> Cys-Gly. Glutathione + H2O <=> Cys-Gly + L-Glutamate (R00494, EC 3.4.19.13). Catalysed by gamma-glutamyltranspeptidase / glutathione hydrolase: ggt (SOD_c09020).
* Cys-Gly <=> Glycine + L-Cysteine. Cys-Gly + H2O <=> L-Cysteine + Glycine (R00899, EC 3.4.11.1, 3.4.11.2, 3.4.11.23, 3.4.13.-). Catalysed by leucyl aminopeptidase: pepA (SOD_c04380); aminopeptidase N: pepN (SOD_c15990); dipeptidase D: pepD (SOD_c08170); PepB aminopeptidase: pepB (SOD_c35520).
* Glutathione <=> (5-L-Glutamyl)-L-amino acid. Glutathione + L-Amino acid <=> Cys-Gly + (5-L-Glutamyl)-L-amino acid (R01262, EC 2.3.2.2). Catalysed by gamma-glutamyltranspeptidase / glutathione hydrolase: ggt.
* Glutathione <=> R-S-Glutathione. RX + Glutathione <=> Halide + R-S-Glutathione (R03522, EC 2.5.1.18). Catalysed by glutathione S-transferase: gstB1 (SOD_c13240), gstB2 (SOD_c14940), gstB3 (SOD_c15540), gstB (SOD_c20390), gstA (SOD_c28940), yfcF (SOD_c41110), SOD_c42440.
* R-S-Glutathione <=> R-S-Cysteinylglycine. R-S-Glutathione + H2O <=> R-S-Cysteinylglycine + L-Glutamate (R03916, EC 2.3.2.2). Catalysed by gamma-glutamyltranspeptidase / glutathione hydrolase: ggt.
* R-S-Cysteinylglycine <=> S-Substituted L-cysteine. R-S-Cysteinylglycine + H2O <=> S-Substituted L-cysteine + Glycine (R04951, EC 3.4.11.1, 3.4.11.2, 3.4.11.23, 3.4.13.-). Catalysed by leucyl aminopeptidase: pepA; aminopeptidase N: pepN; dipeptidase D: pepD; PepB aminopeptidase: pepB.
* Glutathione disulfide <=> Glutathione. 2 Glutathione + NADP+ <=> Glutathione disulfide + NADPH + H+ (R00115, EC 1.8.1.7). Catalysed by glutathione reductase (NADPH): gor (SOD_c45120).
* Glutathione <=> 5-Oxoproline + Cys-Gly. Glutathione <=> Cys-Gly + 5-Oxoproline (R11861, EC 4.3.2.7). Catalysed by glutathione-specific gamma-glutamylcyclotransferase: chaC (SOD_c27450).
* Glutathione disulfide <=> Glutathione. Hydrogen peroxide + 2 Glutathione <=> Glutathione disulfide + 2 H2O (R00274, EC 1.11.1.9). Catalysed by glutathione peroxidase: btuE (SOD_c19660), SOD_c19850.
* Glutathione disulfide <=> Glutathione. 2 Glutathione + ROOH <=> Glutathione disulfide + H2O + ROH (R12578, EC 1.11.1.27). Catalysed by glutathione-dependent peroxiredoxin: SOD_c45850.
* L-Fucono-1,5-lactone <=> L-Fuconate. L-Fucono-1,5-lactone + H2O <=> L-Fuconate (R10689, EC 3.1.1.120). Catalysed by L-fucono-1,5-lactonase: SOD_c05090.
* Peptide <=> L-Proline. Peptide + H2O <=> L-Proline + Peptide (R00135, EC 3.4.11.5). Catalysed by proline iminopeptidase: pip (SOD_c17730).
* 4-Hydroxy-2-oxoglutarate <=> Glyoxylate. 4-Hydroxy-2-oxoglutarate <=> Pyruvate + Glyoxylate (R00470, EC 4.1.3.42). Catalysed by 2-dehydro-3-deoxyphosphogluconate aldolase / (4S)-4-hydroxy-2-oxoglutarate aldolase: eda1, eda.
* L-Asparagine <=> L-Aspartate. ATP + L-Aspartate + Ammonia <=> AMP + Diphosphate + L-Asparagine (R00483, EC 6.3.1.1). Catalysed by aspartate--ammonia ligase: asnA (SOD_c47080).
* L-Asparagine <=> L-Aspartate. L-Asparagine + H2O <=> L-Aspartate + Ammonia (R00485, EC 3.5.1.1). Catalysed by L-asparaginase: ansB1 (SOD_c15700), ansB (SOD_c23260), ansA (SOD_c25640); L-asparaginase / beta-aspartyl-peptidase: iaaA (SOD_c14200).
* L-Asparagine <=> L-Aspartate. ATP + L-Aspartate + L-Glutamine + H2O <=> AMP + Diphosphate + L-Asparagine + L-Glutamate (R00578, EC 6.3.5.4). Catalysed by asparagine synthase (glutamine-hydrolysing): asnB (SOD_c10930).
* ITP <=> IDP. ITP + H2O <=> IDP + Orthophosphate (R00719, EC 3.6.1.73). Catalysed by inosine/xanthosine triphosphatase: SOD_c05500.
* ITP <=> IMP. ITP + H2O <=> IMP + Diphosphate (R00720, EC 3.6.1.66). Catalysed by XTP/dITP diphosphohydrolase: SOD_c39840; nucleoside triphosphate diphosphatase: mazG.
* ITP <=> IDP. ATP + IDP <=> ADP + ITP (R00722, EC 2.7.4.6). Catalysed by nucleoside-diphosphate kinase: ndk.
* Ethanol <=> Acetaldehyde. Ethanol + NADP+ <=> Acetaldehyde + NADPH + H+ (R00746, EC 1.1.1.2). Catalysed by alcohol dehydrogenase (NADP+): yahK (SOD_c42500).
* Ethanol <=> Acetaldehyde. Ethanol + NAD+ <=> Acetaldehyde + NADH + H+ (R00754, EC 1.1.1.1). Catalysed by S-(hydroxymethyl)glutathione dehydrogenase / alcohol dehydrogenase: frmA; acetaldehyde dehydrogenase / alcohol dehydrogenase: adhE; alcohol dehydrogenase, propanol-preferring: adhA.
* Maltose 6'-phosphate <=> D-Glucose 6-phosphate. H2O + Maltose 6'-phosphate <=> D-Glucose + D-Glucose 6-phosphate (R00838, EC 3.2.1.122). Catalysed by maltose-6'-phosphate glucosidase: aglB.
* D-Ribose <=> D-Ribose 5-phosphate. ATP + D-Ribose <=> ADP + D-Ribose 5-phosphate (R01051, EC 2.7.1.15). Catalysed by ribokinase: rbsK1 (SOD_c44370), rbsK (SOD_c47000).
* ADP-ribose <=> D-Ribose 5-phosphate. ADP-ribose + H2O <=> AMP + D-Ribose 5-phosphate (R01054, EC 3.6.1.13, 3.6.1.-). Catalysed by ADP-ribose diphosphatase: nudF (SOD_c40810); ADP compounds hydrolase: nudE (SOD_c44110).
* Butanal <=> Butanoyl-CoA. Butanal + CoA + NAD+ <=> Butanoyl-CoA + NADH + H+ (R01172, EC 1.2.1.10). Catalysed by acetaldehyde dehydrogenase / alcohol dehydrogenase: adhE.
* 2-Oxosuccinamate <=> Oxaloacetate. 2-Oxosuccinamate + H2O <=> Oxaloacetate + Ammonia (R00348, EC 3.5.1.3). Catalysed by omega-amidase: yafV.
* Phenyllactate <=> Phenylpyruvate. Phenyllactate + NAD+ <=> Phenylpyruvate + NADH + H+ (R01370, EC 1.1.1.237). Catalysed by hydroxycarboxylate dehydrogenase B: ybiC (SOD_c18420).
* Phenyllactate <=> Phenylpyruvate. Phenyllactate + NADP+ <=> Phenylpyruvate + NADPH + H+ (R01371, EC 1.1.1.237). Catalysed by hydroxycarboxylate dehydrogenase B: ybiC.
* 5-Methylcytosine <=> Thymine. 5-Methylcytosine + H2O <=> Thymine + Ammonia (R01411, EC 3.5.4.1). Catalysed by cytosine/creatinine deaminase: codA1, codA.
* 1,4-beta-D-Xylan <=> D-Xylose. D-Xylose + 1,4-beta-D-Xylan <=> 1,4-beta-D-Xylan + H2O (R01433, EC 3.2.1.37). Catalysed by xylan 1,4-beta-xylosidase: xynB (SOD_c20590).
* D-Xylose <=> D-Xylulose (R01432, EC 5.3.1.5). Catalysed by xylose isomerase: xylA1.
* Cob(I)alamin <=> Cobamide coenzyme. ATP + Cob(I)alamin <=> Triphosphate + Cobamide coenzyme (R01492, EC 2.5.1.17). Catalysed by cob(I)alamin adenosyltransferase: btuR.
* Deoxycytidine <=> dCMP. dCMP + H2O <=> Deoxycytidine + Orthophosphate (R01664, EC 3.1.3.5, 3.1.3.89). Catalysed by 5'-nucleotidase: nagD; 5'/3'-nucleotidase: surE; 5'-deoxynucleotidase: SOD_c32270; 5'-nucleotidase / UDP-sugar diphosphatase: ushA.
* Pyridoxal <=> Pyridoxine. Pyridoxine + NADP+ <=> Pyridoxal + NADPH + H+ (R01708, EC 1.1.1.65). Catalysed by pyridoxine 4-dehydrogenase: ydbC (SOD_c36720).
* Pyridoxal <=> Pyridoxamine. Pyridoxamine + H2O + Oxygen <=> Pyridoxal + Ammonia + Hydrogen peroxide (R01710, EC 1.4.3.5). Catalysed by pyridoxamine 5'-phosphate oxidase: pdxH.
* Pyridoxal <=> Pyridoxine. Pyridoxine + Oxygen <=> Pyridoxal + Hydrogen peroxide (R01711, EC 1.4.3.5). Catalysed by pyridoxamine 5'-phosphate oxidase: pdxH.
* (R)-S-Lactoylglutathione <=> (R)-Lactate. (R)-S-Lactoylglutathione + H2O <=> Glutathione + (R)-Lactate (R01736, EC 3.1.2.6). Catalysed by hydroxyacylglutathione hydrolase: gloB (SOD_c07650), ycbL (SOD_c15930).
* 2-Keto-D-gluconic acid <=> D-Gluconic acid. D-Gluconic acid + NADP+ <=> 2-Keto-D-gluconic acid + NADPH + H+ (R01739, EC 1.1.1.215). Catalysed by glyoxylate/hydroxypyruvate/2-ketogluconate reductase: ghrB.
* 2-Keto-D-gluconic acid <=> D-Gluconic acid. D-Gluconic acid + FAD <=> 2-Keto-D-gluconic acid + FADH2 (R01741, EC 1.1.99.3). Catalysed by gluconate 2-dehydrogenase alpha chain: SOD_c19510; gluconate 2-dehydrogenase gamma chain: SOD_c19500.
* O-Acetyl-L-homoserine <=> L-Homoserine. Acetyl-CoA + L-Homoserine <=> CoA + O-Acetyl-L-homoserine (R01776, EC 2.3.1.31). Catalysed by homoserine O-succinyltransferase/O-acetyltransferase: metA.
* Quinate <=> 3-Dehydroquinate. Quinate + NAD+ <=> 3-Dehydroquinate + NADH + H+ (R01872, EC 1.1.1.24). Catalysed by quinate/shikimate dehydrogenase (NAD+): aroE1.
* Quinate <=> 3-Dehydroquinate. Quinate + PQQ <=> PQQH2 + 3-Dehydroquinate (R01873, EC 1.1.5.8). Catalysed by quinate dehydrogenase (quinone): quiA.
* O-Acetyl-L-homoserine <=> L-Homocysteine. O-Acetyl-L-homoserine + Thiosulfate + Thioredoxin + H+ <=> L-Homocysteine + Sulfite + Thioredoxin disulfide + Acetate (R02026). Catalysed by cystathionine gamma-synthase: metB.
* Mannitol <=> D-Mannitol 1-phosphate. D-Mannitol 1-phosphate + H2O <=> Mannitol + Orthophosphate (R02167, EC 3.1.3.22). Catalysed by mannitol-1-/sugar-/sorbitol-6-phosphatase: yfbT (SOD_c32290); mannitol-1-/sugar-/sorbitol-6-/2-deoxyglucose-6-phosphatase: yniC (SOD_c19390).
* D-Mannitol 1-phosphate <=> D-Fructose 6-phosphate. D-Mannitol 1-phosphate + NAD+ <=> D-Fructose 6-phosphate + NADH + H+ (R00758, EC 1.1.1.17). Catalysed by mannitol-1-phosphate 5-dehydrogenase: mtlD (SOD_c00330).
* (S)-Lactaldehyde <=> Methylglyoxal. (S)-Lactaldehyde + NAD+ <=> Methylglyoxal + NADH + H+ (R10715, EC 1.1.1.6). Catalysed by glycerol dehydrogenase: dhaD.
* Arachidonate <=> Phosphatidylcholine. Phosphatidylcholine + H2O <=> 1-Acyl-sn-glycero-3-phosphocholine + Arachidonate (R01317, EC 3.1.1.4). Catalysed by phospholipase A1/A2: pldA.
